One subsystem of AGORA2 Enterococcus faecium E0269, a genome-scale metabolic model of Enterococcus faecium E0269, version 2.01: 12 reactions and 12 genes.

- 5-Deoxyadenosine + H2O -> 5-deoxyribose + Adenine in the cytosol. 5-deoxyadenosine nuclosidase, no gene assigned.
- L-arginine + H2O -> L-citrulline + Ammonium in the cytosol. Arginine deiminase (EC 3.5.3.6), encoded by OGE_RS06915.
- ATP + CO2 + Ammonium <-> ADP + Carbamoyl phosphate + 2 H+ in the cytosol. Carbamate kinase (EC 2.7.2.2), encoded by OGE_RS06905.
- 2-Oxoglutarate + erythro-4-hydroxy-L-glutamate(1-) -> 4-hydroxy-2-oxoglutarate(2-) + L-glutamate in the cytosol. L-Erythro-4-Hydroxyglutamate:2-Oxoglutarate Aminotransferase (EC 2.6.1.1), encoded by OGE_RS09005 or OGE_RS08095 or OGE_RS07385.
- 4-hydroxy-2-oxoglutarate(2-) <-> glyoxylate + Pyruvate in the cytosol. 2-dehydro-3-deoxy-phosphogluconate aldolase (EC 4.1.2.14), encoded by OGE_RS16565 and OGE_RS16565.
- ATP + L-glutamate -> ADP + L-Glutamate 5-phosphate in the cytosol. glutamate 5-kinase (EC 2.7.2.11), encoded by 1138883.3.2402.peg.
- L-Glutamate 5-phosphate + H+ + NADPH <-> L-Glutamate 5-semialdehyde + NADP+ + phosphate in the cytosol. Glutamate-5-semialdehyde dehydrogenase, reversible (EC 1.2.1.41), encoded by 1138883.3.2401.peg.
- N(2)-acetyl-L-ornithine + L-glutamate <-> N-acetyl-L-glutamate(2-) + Ornithine in the cytosol. ornithine transacetylase (EC 2.3.1.35), encoded by 1138883.3.432_17.peg.
- Ornithine -> Ammonium + L-proline in the cytosol. ornithine cyclodeaminase (EC 4.3.1.12), encoded by 1138883.3.450.peg.
- NADP+ + L-proline <-> 1-Pyrroline-5-carboxylate + 2 H+ + NADPH in the cytosol. L-ProlineNADP+ 5-oxidoreductase (EC 1.5.1.2), encoded by OGE_RS17755.
- NAD+ + L-proline -> 1-Pyrroline-5-carboxylate + 2 H+ + NADH in the cytosol. L-ProlineNAD+ 5-Oxidoreductase (EC 1.5.1.2, 1.5.99.8), encoded by OGE_RS17755.
- 5-Methylthioadenosine + H2O -> 5-Methylthio-D-ribose + Adenine in the cytosol. methylthioadenosine nucleosidase (EC 3.2.2.16), encoded by OGE_RS09065 and OGE_RS09065.

Subsystem: Arginine and proline metabolism